AGORA 1.03 Bacteroides clarus YIT 12056: Pyruvate metabolism
Organism: Bacteroides clarus YIT 12056
15 reactions and 14 genes.

reaction | equation | compartment | EC | gene rule | PMID
acetate kinase | acetate + ATP <=> Acetyl phosphate + ADP | cytosol | 2.7.2.1, 2.7.2.15 | g.3280.peg.377 | -
phosphotransacetylase | Acetyl-CoA + phosphate <=> Acetyl phosphate + CoA | cytosol | 2.3.1.8 | g.3280.peg.690 | -
alcohol dehydrogenase (butanol) | butanol + NAD+ <=> Butanal + H+ + NADH | cytosol | 1.1.1, 1.1.1.- | unknown gene and g.3280.peg.2005 | -
D-Lactate dehydrogenase irreversible | 2 Ferricytochrome c + (R)-lactate => 2 Ferrocytochrome C + 2 H+ + pyruvate | cytosol | - | g.3280.peg.654 | -
D-Lactate Dehydrogenase | (R)-lactate + NAD+ <=> H+ + NADH + pyruvate | cytosol | 1.1.1.28 | g.3280.peg.654 or g.3280.peg.654 | -
pyruvate formate lyase | CoA + pyruvate => Acetyl-CoA + Formate | cytosol | 2.3.1.54 | g.3280.peg.2242 or g.3280.peg.2358 | -
Acetyl-CoA:carbon-dioxide ligase (ADP-forming) | Acetyl-CoA + Carboxybiotin-carboxyl-carrier protein => Holocarboxylase (biotin covalent bound to Lys residue of apoC) + Malonyl-CoA | cytosol | - | g.3280.peg.2234 and g.3280.peg.2234 | -
Pyruvate-flavodoxin oxidoreductase (EC 1.2.7.-) | Acetyl-CoA + CO2 + Reduced ferredoxin <=> CoA + Oxidized ferredoxin + H+ + pyruvate | cytosol | - | g.3280.peg.1436 | -
S lactate acetaldehyde lyase formate forming, irreversible | (S)-lactate => acetaldehyde + Formate | cytosol | - | g.3280.peg.207 | -
Lactaldehyde reductase (glycolaldehyde) | glycolaldehyde + H+ + NADH <=> 1,2-Ethanediol + NAD+ | cytosol | - | g.3280.peg.268 | -
D-lactate dehydrogenase | (R)-lactate + Ubiquinone-8 => pyruvate + Ubiquinol-8 | cytosol | - | g.3280.peg.654 | -
Malic Enzyme (NADP) | (S)-malate(2-) + NADP+ => CO2 + NADPH + pyruvate | cytosol | 1.1.1.40 | g.3280.peg.2375 | -
Methylglyoxal Synthase | Dihydroxyacetone phosphate => methylglyoxal + phosphate | cytosol | 4.2.3.3 | g.3280.peg.2178 | -
Lactoylglutathione Lyase | Reduced glutathione + methylglyoxal => (R)-S-lactoylglutathionate(1-) | cytosol | 4.4.1.5 | g.3280.peg.45 | -
phosphoenolpyruvate carboxylase | CO2 + H2O + Phosphoenolpyruvate => H+ + Oxaloacetate + phosphate | cytosol | 4.1.1.31 | g.3280.peg.2409 | -